Aminosugar metabolism in Helicobacter pylori Hp P 15b
Subsystem of AGORA2 Helicobacter pylori Hp P 15b, a genome-scale metabolic model of Helicobacter pylori Hp P 15b, version 2.01. It holds 10 reactions and 12 genes.
Reactions are grouped by the subsystem they have in other AGORA2 strains.

- N-acetyl-D-glucosamine 6-phosphate(2-) <=> N-Acetyl-D-glucosamine 1-phosphate in the cytoplasm. Phosphoacetylglucosamine Mutase (EC 5.4.2.3), encoded by WP_001172159.1 or AYS16_RS03670. MetaNetX MNXR95250.
- N-Acetyl-D-glucosamine 1-phosphate + H+ + UTP => Diphosphate + UDP-N-acetyl-alpha-D-glucosamine(2-) in the cytoplasm. UDP-N-Acetylglucosamine Diphosphorylase (EC 2.7.7.23), encoded by 992108.3.1246_5_4.peg. MetaNetX MNXR105033.
- UDP-N-acetyl-alpha-D-glucosamine(2-) <=> UDP-N-acetyl-D-galactosamine(2-) in the cytoplasm. UDP-N-Acetylglucosamine 4-Epimerase (EC 5.1.3.7), encoded by AYS16_RS02205 or WP_001196169.1. MetaNetX MNXR55978.
- (R)-3-Hydroxytetradecanoyl-[acyl-carrier protein] + UDP-N-acetyl-alpha-D-glucosamine(2-) <=> acyl carrier protein + UDP-3-O-(3-hydroxytetradecanoyl)-N-acetylglucosamine in the cytoplasm. UDP-N-acetylglucosamine acyltransferase (EC 2.3.1.129), encoded by AYS16_RS07900 or WP_000034152.1. MetaNetX MNXR38095.
- Phosphoenolpyruvate + UDP-N-acetyl-alpha-D-glucosamine(2-) <=> phosphate + UDP-N-acetyl-3-O-(1-carboxyvinyl)-D-glucosamine in the cytoplasm. UDP-N-acetylglucosamine 1-carboxyvinyltransferase (EC 2.5.1.7), encoded by WP_000346536.1 or AYS16_RS05930. MetaNetX MNXR55980.
- N-acetyl-D-mannosamine 6-phosphate(2-) + H2O + Phosphoenolpyruvate => N-Acetylneuraminate 9-phosphate + phosphate in the cytoplasm. N-Acetylneuraminate 9-Phosphate Pyruvate-Lyase (Pyruvate-Phosphorylating) (EC 2.5.1.57), encoded by WP_000655169.1. MetaNetX MNXR95288.
- N-acetyl-D-mannosamine + H2O + Phosphoenolpyruvate => N-acetylneuraminate + phosphate in the cytoplasm. N-acetylneuraminate synthase (EC 2.5.1.56, 4.1.3.19), encoded by WP_000655169.1. MetaNetX MNXR26433.
- N-acetylneuraminate + CTP => CMP-N-acetyl-beta-neuraminate(2-) + Diphosphate in the cytoplasm. CMP Sialic Acid Synthase (EC 2.7.7.43), encoded by AYS16_RS04570. MetaNetX MNXR68555.
- UDP-glucosamine <=> UDP-galactosamine in the cytoplasm. UDPglucosamine 4-epimerase, encoded by AYS16_RS02205 or WP_001196169.1.
- D-Fructose 6-phosphate + L-glutamine => D-Glucosamine 6-phosphate + L-glutamate in the cytoplasm. Glutamine-Fructose-6-Phosphate Transaminase (EC 2.6.1.16), encoded by 992108.3.138.peg. MetaNetX MNXR100107.

Genes: WP_001172159.1, AYS16_RS03670, WP_000655169.1, AYS16_RS04570, AYS16_RS02205, WP_001196169.1, 992108.3.138.peg, AYS16_RS07900, WP_000034152.1, WP_000346536.1, AYS16_RS05930, 992108.3.1246_5_4.peg